Cell Envelope Biosynthesis in Haemophilus influenzae Rd KW20
Subsystem of No description (dengxiao01/model_contorl), a genome-scale metabolic model of Haemophilus influenzae Rd KW20. It holds 11 reactions and 10 genes.
The model file names no subsystems; reactions are grouped by the subsystem or pathway that their identifiers have in BiGG, VMH, KEGG or MetaCyc, so a group may be only a fragment of its pathway.

1. mnxr100288, EC 5.1.1.3
   D-glutamate ⇌ L-glutamate  (generic compartment 1)
   Genes: murI;HI_1739.2

2. mnxr144996, EC 2.6.1.16
   alpha-D-glucosamine 6-phosphate + L-glutamate ⇌ beta-D-fructose 6-phosphate + L-glutamine  (generic compartment 1)
   Genes: glmS;HI_0429

3. mnxr133780, EC 4.2.1.46
   dTDP-4-dehydro-6-deoxy-alpha-D-glucose + H2O ⇌ dTDP-alpha-D-glucose  (generic compartment 1)
   Genes: rffG;HI_0873

4. mnxr146695, EC 6.3.2.10
   D-alanyl-D-alanine + UDP-N-acetyl-alpha-D-muramoyl-L-alanyl-gamma-D-glutamyl-meso-2,6-diaminoheptanedioate + ATP ⇌ H(+) + ADP + UDP-N-acetyl-alpha-D-muramoyl-L-alanyl-gamma-D-glutamyl-meso-2,6-diaminopimeloyl-D-alanyl-D-alanine + phosphate  (generic compartment 1)
   Genes: murF;HI_1134

5. mnxr152000, EC 6.3.2.8
   L-alanine + UDP-N-acetyl-alpha-D-muramate + ATP ⇌ H(+) + ADP + UDP-N-acetyl-alpha-D-muramoyl-L-alanine + phosphate  (generic compartment 1)
   Genes: murC;HI_1139

6. mnxr152004, EC 1.1.1.158, 1.3.1.98
   UDP-N-acetyl-alpha-D-muramate + NADP(+) ⇌ H(+) + UDP-N-acetyl-3-O-(1-carboxyvinyl)-alpha-D-glucosamine + NADPH  (generic compartment 1)
   Genes: murB;HI_0268

7. mnxr146653, EC 2.5.1.7
   UDP-N-acetyl-alpha-D-glucosamine + phosphoenolpyruvate ⇌ UDP-N-acetyl-3-O-(1-carboxyvinyl)-alpha-D-glucosamine + phosphate  (generic compartment 1)
   Genes: murA;murZ;HI_1081

8. mnxr188639, EC 5.4.2.10
   alpha-D-glucosamine 6-phosphate ⇌ alpha-D-glucosamine 1-phosphate  (generic compartment 1)
   Genes: glmM1;glmM-A;mrsA-A;HI_1337;;glmM2;glmM-B;mrsA-B;HI_1463

9. mnxr109490, EC 2.3.1.157, 2.3.1.4
   acetyl-CoA + alpha-D-glucosamine 1-phosphate ⇌ N-acetyl-alpha-D-glucosamine 1-phosphate + H(+) + CoA  (generic compartment 1)
   Genes: glmU;HI_0642

10. mnxr106519, EC 2.7.7.23
   UTP + N-acetyl-alpha-D-glucosamine 1-phosphate + H(+) ⇌ UDP-N-acetyl-alpha-D-glucosamine + diphosphate  (generic compartment 1)
   Genes: glmU;HI_0642

11. mnxr190644, EC 6.3.2.4
   D-alanyl-D-alanine + H(+) + ADP + phosphate ⇌ 2 D-alanine + ATP  (generic compartment 1)
   Genes: ddl;ddlB;HI_1140